Pathway: Propanoate metabolism - Arthrobacter sp. NyZ413
KEGG pathway artn00640
Organism: Arthrobacter sp. NyZ413 (Prokaryotes > Bacteria > Actinomycetota > Arthrobacter)
Projected from a reference pathway through KEGG orthologs, so not all of it need apply to this organism.
Class: Metabolism > Carbohydrate metabolism

[Reactions]
  Propanoyl-CoA <=> Propenoyl-CoA. Propanoyl-CoA + Oxygen <=> Propenoyl-CoA + Hydrogen peroxide (R12356, EC 1.3.3.6). Catalysed by acyl-CoA oxidase: ABCW42_11685.
  Propenoyl-CoA <=> 3-Hydroxypropionyl-CoA. 3-Hydroxypropionyl-CoA <=> Propenoyl-CoA + H2O (R03045, EC 4.2.1.17). Catalysed by enoyl-CoA hydratase: ABCW42_01555.
  3-Oxopropanoate => Acetyl-CoA. 3-Oxopropanoate + CoA + NAD+ <=> Acetyl-CoA + CO2 + NADH + H+ (R00705, EC 1.2.1.18, 1.2.1.27). Catalysed by malonate-semialdehyde dehydrogenase (acetylating) / methylmalonate-semialdehyde dehydrogenase: ABCW42_01540, ABCW42_04730, ABCW42_19400, ABCW42_21640.
  3-Oxopropanoate => Acetyl-CoA. 3-Oxopropanoate + CoA + NADP+ <=> Acetyl-CoA + CO2 + NADPH + H+ (R00706, EC 1.2.1.18). Catalysed by malonate-semialdehyde dehydrogenase (acetylating) / methylmalonate-semialdehyde dehydrogenase: ABCW42_01540, ABCW42_04730, ABCW42_19400, ABCW42_21640.
  Propanoyl-CoA => (S)-Methylmalonyl-CoA. ATP + Propanoyl-CoA + HCO3- <=> ADP + Orthophosphate + (S)-Methylmalonyl-CoA (R01859, EC 6.4.1.3). Catalysed by acetyl-CoA/propionyl-CoA/long-chain acyl-CoA carboxylase, biotin carboxylase, biotin carboxyl carrier protein: ABCW42_06505; propionyl-CoA/long-chain acyl-CoA carboxylase carboxyl transferase subunit: ABCW42_06545; acyl-CoA carboxylase epsilon subunit: ABCW42_06540.
  Oxaloacetate + Propanoyl-CoA <=> 2-Methylcitrate. 2-Methylcitrate + CoA <=> Propanoyl-CoA + Oxaloacetate + H2O (R00931, EC 2.3.3.5). Catalysed by 2-methylcitrate synthase: ABCW42_07670, ABCW42_21705.
  2-Methylcitrate => (Z)-But-2-ene-1,2,3-tricarboxylate. 2-Methylcitrate <=> (Z)-But-2-ene-1,2,3-tricarboxylate + H2O (R04424, EC 4.2.1.79). Catalysed by 2-methylcitrate dehydratase: ABCW42_07680, ABCW42_21695.
  (Z)-But-2-ene-1,2,3-tricarboxylate <=> (2S,3R)-3-Hydroxybutane-1,2,3-tricarboxylate. (2S,3R)-3-Hydroxybutane-1,2,3-tricarboxylate <=> (Z)-But-2-ene-1,2,3-tricarboxylate + H2O (R04425, EC 4.2.1.99). Catalysed by aconitate hydratase A / 2-methylisocitrate dehydratase: ABCW42_08360.
  (2S,3R)-3-Hydroxybutane-1,2,3-tricarboxylate <=> Succinate. (2S,3R)-3-Hydroxybutane-1,2,3-tricarboxylate <=> Pyruvate + Succinate (R00409, EC 4.1.3.30). Catalysed by isocitrate/methylisocitrate lyase: aceA (ABCW42_02145); methylisocitrate lyase: prpB (ABCW42_07675), prpB (ABCW42_21700).
  Propanoyl-CoA <=> Propionyladenylate. Propionyladenylate + CoA <=> AMP + Propanoyl-CoA (R00926, EC 6.2.1.1). Catalysed by acetyl-CoA synthetase: ABCW42_01565, acs (ABCW42_08510), acs (ABCW42_17165).
  Propionyladenylate <=> Propanoate. ATP + Propanoate <=> Diphosphate + Propionyladenylate (R01354, EC 6.2.1.1). Catalysed by acetyl-CoA synthetase: ABCW42_01565, acs.
  Thiamin diphosphate + 2-Oxobutanoate => 2-(alpha-Hydroxypropyl)thiamine diphosphate. 2-Oxobutanoate + Thiamin diphosphate <=> 2-(alpha-Hydroxypropyl)thiamine diphosphate + CO2 (R10996, EC 1.2.4.4). Catalysed by 2-oxoisovalerate dehydrogenase E1 component subunit alpha: pdhA (ABCW42_07020), ABCW42_13415, ABCW42_16555, pdhA (ABCW42_19510); 2-oxoisovalerate dehydrogenase E1 component subunit beta: ABCW42_07025, ABCW42_13420, ABCW42_16550, ABCW42_19505.
  2-(alpha-Hydroxypropyl)thiamine diphosphate + Enzyme N6-(lipoyl)lysine <=> Enzyme N6-(S-propyldihydrolipoyl)lysine + Thiamin diphosphate (R10997, EC 1.2.4.4). Catalysed by 2-oxoisovalerate dehydrogenase E1 component subunit alpha: pdhA, ABCW42_13415, ABCW42_16555; 2-oxoisovalerate dehydrogenase E1 component subunit beta: ABCW42_07025, ABCW42_13420, ABCW42_16550, ABCW42_19505.
  Enzyme N6-(S-propyldihydrolipoyl)lysine => Enzyme N6-(dihydrolipoyl)lysine + Propanoyl-CoA. Propanoyl-CoA + Enzyme N6-(dihydrolipoyl)lysine <=> CoA + Enzyme N6-(S-propyldihydrolipoyl)lysine (R10998, EC 2.3.1.168). Catalysed by 2-oxoisovalerate dehydrogenase E2 component (dihydrolipoyl transacylase): ABCW42_07030, ABCW42_16545, ABCW42_19500.
  Enzyme N6-(dihydrolipoyl)lysine => Enzyme N6-(lipoyl)lysine. Enzyme N6-(dihydrolipoyl)lysine + NAD+ <=> Enzyme N6-(lipoyl)lysine + NADH + H+ (R07618, EC 1.8.1.4). Catalysed by dihydrolipoyl dehydrogenase: lpdA (ABCW42_08200).
  Propanoate <=> Propanoyl phosphate. ATP + Propanoate <=> ADP + Propanoyl phosphate (R01353, EC 2.7.2.1). Catalysed by acetate kinase: ABCW42_09095.
  Propenoyl-CoA => Propanoyl-CoA. Propanoyl-CoA + NADP+ <=> Propenoyl-CoA + NADPH + H+ (R00919, EC 1.3.1.-). Catalysed by acrylyl-CoA reductase (NADPH): ABCW42_21600.
  beta-Alanine <=> 3-Oxopropanoate. beta-Alanine + 2-Oxoglutarate <=> 3-Oxopropanoate + L-Glutamate (R00908, EC 2.6.1.19). Catalysed by 4-aminobutyrate aminotransferase / (S)-3-amino-2-methylpropionate transaminase / 5-aminovalerate transaminase: gabT (ABCW42_16125), ABCW42_21190.
  Acetyl-CoA => Malonyl-CoA. ATP + Acetyl-CoA + HCO3- <=> ADP + Orthophosphate + Malonyl-CoA (R00742, EC 6.4.1.2). Catalysed by acetyl-CoA/propionyl-CoA/long-chain acyl-CoA carboxylase, biotin carboxylase, biotin carboxyl carrier protein: ABCW42_06505.
  (S)-Methylmalonate semialdehyde => Propanoyl-CoA. (S)-Methylmalonate semialdehyde + CoA + NAD+ <=> Propanoyl-CoA + CO2 + NADH + H+ (R00935, EC 1.2.1.27). Catalysed by malonate-semialdehyde dehydrogenase (acetylating) / methylmalonate-semialdehyde dehydrogenase: ABCW42_01540, ABCW42_04730, ABCW42_19400, ABCW42_21640.
  Succinate <=> Succinyl-CoA. ATP + Succinate + CoA <=> ADP + Orthophosphate + Succinyl-CoA (R00405, EC 6.2.1.5). Catalysed by succinyl-CoA synthetase alpha subunit: sucD (ABCW42_04705); succinyl-CoA synthetase beta subunit: sucC (ABCW42_04700).

[Modules complete in this genome]
  Methylcitrate cycle (M00982)
